A KEGG organism pathway
Organism: Mycobacterium avium subsp. paratuberculosis E93 (Prokaryotes > Bacteria > Actinomycetota > Mycobacterium)
The steps and any description are KEGG's general ones. This genome's genes are matched to them by orthology.

Genes
* RE97_21185: DNA-directed RNA polymerase subunit beta [K03043; EC 2.7.7.6]
* RE97_21190: DNA-directed RNA polymerase subunit beta' [K03046; EC 2.7.7.6]
* RE97_21700: DNA-directed RNA polymerase subunit alpha [K03040; EC 2.7.7.6]
* RE97_13560: DNA-directed RNA polymerase subunit omega [K03060; EC 2.7.7.6]

This pathway is RNA polymerase - Mycobacterium avium subsp. paratuberculosis E93.
KEGG pathway mavu03020
Class: Genetic Information Processing > Transcription
